Glycine, serine and threonine metabolism in Clostridium sp. CAG:62
Subsystem of 1262828.0 (lanl/friendlyNets), a genome-scale metabolic model of Clostridium sp. CAG:62. It holds 18 reactions and 15 genes.
The model file names no subsystems; reactions are grouped by the subsystem or pathway that their identifiers have in BiGG, VMH, KEGG or MetaCyc, so a group may be only a fragment of its pathway.

1. ATP:L-aspartate 4-phosphotransferase (rxn00337_c0), EC 2.7.2.4
   ATP + L-Aspartate ⇌ 4-Phospho-L-aspartate + ADP  (cytosol)
   Genes: CDD74568.1

2. L-Aspartate-4-semialdehyde:NADP+ oxidoreductase (phosphorylating) (rxn01643_c0), EC 1.2.1.11
   NADPH + H+ + 4-Phospho-L-aspartate → NADP + Phosphate + L-Aspartate4-semialdehyde  (cytosol)
   Genes: CDD73360.1

3. L-Homoserine:NAD+ oxidoreductase (rxn01301_c0), EC 1.1.1.3
   L-Homoserine + NAD ⇌ NADH + H+ + L-Aspartate4-semialdehyde  (cytosol)
   Genes: CDD74369.1

4. L-Homoserine:NADP+ oxidoreductase (rxn01302_c0), EC 1.1.1.3
   NADP + L-Homoserine ⇌ NADPH + H+ + L-Aspartate4-semialdehyde  (cytosol)
   Genes: CDD74369.1

5. ATP:(R)-glycerate 3-phosphotransferase (rxn01102_c0), EC 2.7.1.31
   Glycerate + ATP → 3-Phosphoglycerate + ADP + H+  (cytosol)
   Genes: CDD75106.1 or CDD73864.1

6. 3-Phospho-D-glycerate:NAD+ 2-oxidoreductase (rxn01101_c0), EC 1.1.1.95
   NAD + 3-Phosphoglycerate ⇌ 3-Phosphonooxypyruvate + NADH + H+  (cytosol)
   Genes: CDD73714.1

7. 3-Phosphoserine:2-oxoglutarate aminotransferase (rxn02914_c0), EC 2.6.1.52
   2-Oxoglutarate + phosphoserine ⇌ L-Glutamate + 3-Phosphonooxypyruvate  (cytosol)
   Genes: CDD73715.1

8. Sarcosine:oxygen oxidoreductase (demethylating) (rxn00433_c0), EC 1.5.3.1
   Sarcosine + H2O + O2 → Formaldehyde + H2O2 + Glycine  (cytosol)
   Genes: CDD73160.1

9. 5,10-Methylenetetrahydrofolate:glycine hydroxymethyltransferase (rxn00692_c0), EC 2.1.2.1
   H2O + Glycine + 5-10-Methylenetetrahydrofolate ⇌ Tetrahydrofolate + L-Serine  (cytosol)
   Genes: CDD74749.1

10. L-serine ammonia-lyase (rxn00165_c0), EC 4.2.1.13, 4.3.1.17, 4.3.1.19
   L-Serine → Pyruvate + NH3  (cytosol)
   Genes: CDD74851.1

11. L-serine hydro-lyase [adding 1-C-(indol-3-yl)glycerol 3-phosphate; L-tryptophan and glyceraldehyde-3-phosphate-forming] (rxn01964_c0), EC 4.2.1.20
   L-Serine + Indoleglycerol phosphate → H2O + L-Tryptophan + Glyceraldehyde3-phosphate  (cytosol)
   Genes: CDD75047.1 and CDD75046.1

12. L-serine hydro-lyase (adding homocysteine; L-cystathionine-forming) (rxn15167_c0), EC 4.2.1.22
   L-Serine + Homocysteine → H2O + (2R)-2-azaniumyl-4-{[(2R)-2-azaniumyl-2-carboxylatoethyl]sulfanyl}butanoate  (cytosol)

13. L-threonine acetaldehyde-lyase (glycine-forming) (rxn00541_c0), EC 4.1.2.5
   L-Threonine ⇌ Glycine + Acetaldehyde  (cytosol)
   Genes: CDD74239.1

14. L-Allothreonine acetaldehyde-lyase (rxn04142_c0), EC 4.1.2.48, 4.1.2.49, 4.1.2.5
   L-Allothreonine ⇌ Glycine + Acetaldehyde  (cytosol)
   Genes: CDD74239.1

15. ATP:L-homoserine O-phosphotransferase (rxn01300_c0), EC 2.7.1.39
   ATP + L-Homoserine → O-Phospho-L-homoserine + ADP + H+  (cytosol)
   Genes: CDD73722.1

16. O-phospho-L-homoserine phosphate-lyase (adding water;L-threonine-forming) (rxn01069_c0), EC 4.2.3.1, 4.2.99.2
   H2O + O-Phospho-L-homoserine → Phosphate + L-Threonine  (cytosol)
   Genes: CDD74925.1

17. L-threonine ammonia-lyase (2-oxobutanoate-forming) (rxn00737_c0), EC 4.3.1.19
   L-Threonine → 2-Oxobutyrate + NH3  (cytosol)
   Genes: CDD74851.1

18. O-phospho-L-serine phosphohydrolase (rxn00420_c0), EC 3.1.3.3
   phosphoserine + H2O → Phosphate + L-Serine  (cytosol)
   Genes: CDD73722.1